One subsystem of AGORA2 Escherichia coli 90 0091, a genome-scale metabolic model of Escherichia coli 90 0091, version 2.01: 29 reactions and 32 genes.

1. 4-amino-4-deoxychorismate synthase, EC 2.6.1.85
   chorismate + L-glutamine -> 4-amino-4-deoxychorismate + L-glutamate  (cytosol)
   Genes: 1005400.3.2642_22.peg or 1005400.3.4420_21.peg

2. 4-aminobenzoate synthase, EC 4.1.3.38
   4-amino-4-deoxychorismate -> 4-Aminobenzoate + H+ + Pyruvate  (cytosol)
   Genes: 1005400.3.1712.peg

3. dihydropteroate synthase, EC 2.5.1.15
   2-Amino-4-hydroxy-6-hydroxymethyl-7,8-dihydropteridine + 4-Aminobenzoate -> Dihydropteroate + H2O  (cytosol)
   Genes: (WP_000764731.1 or BC08_RS23005) or WP_000445231.1

4. dihydrofolate synthase, EC 6.3.2.12
   ATP + Dihydropteroate + L-glutamate -> ADP + 7,8-Dihydrofolate + H+ + phosphate  (cytosol)
   Genes: 1005400.3.3311_11_19.peg

5. dihydrofolate reductase, EC 1.5.1.3
   7,8-Dihydrofolate + NADP+ <-> Folate + NADPH  (cytosol)
   Genes: BC08_RS13300 or (WP_000624372.1 or BC08_RS01735)

6. Dihydrofolate Reductase, EC 1.5.1.3
   7,8-Dihydrofolate + H+ + NADPH <-> NADP+ + 5,6,7,8-Tetrahydrofolate  (cytosol)
   Genes: 1005400.3.315_12.peg

7. 5-Formyltetrahydrofolate:L-glutamate N-formiminotransferase
   5-formyltetrahydrofolate(2-) + L-glutamate <-> H+ + N-Formyl-L-glutamate + 5,6,7,8-Tetrahydrofolate  (cytosol)
   Genes: BC08_RS23515 or WP_000004459.1

8. TetrahydrofolateL-glutamate gamma-ligase (ADP-forming), EC 6.3.2.17
   ATP + L-glutamate + 5,6,7,8-Tetrahydrofolate -> ADP + H+ + phosphate + Tetrahydrofolyl-[Glu](2)  (cytosol)
   Genes: 1005400.3.3311_11_19.peg

9. Glutamate formiminotransferase (EC 2.1.2.5) @ Glutamate formyltransferase
   5-Formiminotetrahydrofolate + L-glutamate <-> N-Formimidoyl-L-glutamate + H+ + 5,6,7,8-Tetrahydrofolate  (cytosol)
   Genes: WP_000004459.1 or BC08_RS23515

10. Glycine Cleavage System, EC 2.1.2.10
   Glycine + NAD+ + 5,6,7,8-Tetrahydrofolate -> CO2 + 5,10-Methylenetetrahydrofolate + NADH + Ammonium  (cytosol)
   Genes: WP_001028610.1 or BC08_RS19410

11. methylenetetrahydrofolate reductase NADPH2, EC 1.5.1.20
   5-Methyltetrahydrofolate + NADP+ <-> 2 H+ + 5,10-Methylenetetrahydrofolate + NADPH  (cytosol)
   Genes: BC08_RS27365 or WP_001008791.1

12. Methylenetetrahydrofolate Dehydrogenase (NADP), EC 1.5.1.5
   5,10-Methylenetetrahydrofolate + NADP+ <-> 5,10-Methenyltetrahydrofolate + NADPH  (cytosol)
   Genes: BC08_RS04430 and BC08_RS04430

13. aminomethyltransferase
   5-formyltetrahydrofolate(2-) + H+ <-> H2O + 5,10-Methenyltetrahydrofolate  (cytosol)
   Genes: WP_001028610.1 or BC08_RS19410

14. Methenyltetrahydrofolate Cyclohydrolase, EC 3.5.4.9
   H2O + 5,10-Methenyltetrahydrofolate <-> 10-Formyltetrahydrofolate + H+  (cytosol)
   Genes: BC08_RS04430 and BC08_RS04430

15. Folylpolyglutamate Synthetase (10Fthf), EC 6.3.2.17
   10-Formyltetrahydrofolate + ATP + 4 L-glutamate -> 10-formyltetrahydrofolate-[Glu](5) + ADP + 3 H2O + H+ + phosphate  (cytosol)
   Genes: BC08_RS18010 and BC08_RS18010

16. formyltetrahydrofolate deformylase, EC 3.5.1.10
   10-Formyltetrahydrofolate + H2O -> Formate + H+ + 5,6,7,8-Tetrahydrofolate  (cytosol)
   Genes: BC08_RS10515 or WP_000555853.1

17. rxn03005
   N2-Formyl-N1-(5-phospho-D-ribosyl)glycinamide + 2 H+ + 5,6,7,8-Tetrahydrofolate <-> N1-(5-Phospho-D-ribosyl)glycinamide + H2O + 5,10-Methenyltetrahydrofolate  (cytosol)
   Genes: WP_001028610.1 or BC08_RS19410

18. dihydropteroate synthase, EC 2.5.1.15
   2-Amino-4-hydroxy-6-hydroxymethyl-7,8-dihydropteridine diphosphate + 4-Aminobenzoate -> Dihydropteroate + Diphosphate  (cytosol)
   Genes: 1005400.3.4260.peg

19. alkaline phosphatase (Dihydroneopterin), EC 3.1.3.1
   7,8-dihydroneopterin 3-triphosphate(4-) + 3 H2O -> Dihydroneopterin + 2 H+ + 3 phosphate  (cytosol)
   Genes: BC08_RS03630 or WP_001301493.1

20. dihydroneopterin aldolase, EC 4.1.2.25
   Dihydroneopterin -> 2-Amino-4-hydroxy-6-hydroxymethyl-7,8-dihydropteridine + glycolaldehyde  (cytosol)
   Genes: 1005400.3.4138_7.peg

21. 2-amino-4-hydroxy-6-hydroxymethyldihydropteridine diphosphokinase, EC 2.7.6.3
   2-Amino-4-hydroxy-6-hydroxymethyl-7,8-dihydropteridine + ATP -> 2-Amino-4-hydroxy-6-hydroxymethyl-7,8-dihydropteridine diphosphate + AMP + H+  (cytosol)
   Genes: 1005400.3.413.peg

22. Meso-diaminopimelate D-dehydrogenase, EC 1.4.1.16
   meso-2,6-Diaminoheptanedioate + H2O + NADP+ <-> H+ + L-2-Amino-6-oxopimelate + NADPH + Ammonium  (cytosol)
   Genes: 1005400.3.3889.peg

23. Dihydroneopterin triphosphate pyrophosphatase, EC 3.6.1.-
   7,8-dihydroneopterin 3-triphosphate(4-) + H2O -> Dihydroneopterin monophosphate + H+ + Diphosphate  (cytosol)

24. Dihydroneopterin monophosphate dephosphorylase, EC 3.6.1.-
   Dihydroneopterin monophosphate + H2O -> Dihydroneopterin + phosphate  (cytosol)

25. 5-Formethyltetrahydrofolate Cyclo-Ligase, EC 6.3.3.2
   5-formyltetrahydrofolate(2-) + ATP -> ADP + 5,10-Methenyltetrahydrofolate + phosphate  (cytosol)
   Genes: WP_000192748.1 or BC08_RS21585

26. GTP 7, 8-8, 9-Dihydrolase, EC 3.5.4.16
   GTP + H2O -> Formamidopyrimidine nucleoside triphosphate  (cytosol)
   Genes: BC08_RS17205 or (WP_001065705.1 or BC08_RS25885)

27. Formamidopyrimidine Nucleoside Triphosphate 7, 8-8, 9-Dihydrolase, EC 3.5.4.16
   Formamidopyrimidine nucleoside triphosphate + H2O -> 2,5-Diaminopyrimidine nucleoside triphosphate + Formate + H+  (cytosol)
   Genes: BC08_RS17205 or (WP_001065705.1 or BC08_RS25885)

28. GTP 7, 8-8, 9-Dihydrolase, EC 3.5.4.16
   2,5-Diaminopyrimidine nucleoside triphosphate -> 2,5-Diamino-6-(5-triphosphoryl-3,4-trihydroxy-2-oxopentyl)- amino-4-oxopyrimidine  (cytosol)
   Genes: BC08_RS17205 or (BC08_RS25885 or WP_001065705.1)

29. 2-Amino-4-Hydroxy-6- (Erythro-1, 2, 3-Trihydroxypropyl) Dihydropteridine Triphosphate 7, 8-8, 9-Dihydrolase, EC 3.5.4.16
   7,8-dihydroneopterin 3-triphosphate(4-) + H2O -> 2,5-Diamino-6-(5-triphosphoryl-3,4-trihydroxy-2-oxopentyl)- amino-4-oxopyrimidine  (cytosol)
   Genes: BC08_RS17205 or (WP_001065705.1 or BC08_RS25885)

Subsystem: Folate metabolism